De Novo Triacylglycerol Biosynthesis TG(20:4(5Z,8Z,11Z,14Z)/20:4(5Z,8Z,11Z,14Z)/18:3(9Z,12Z,15Z)) (SMP0131864)

Organism: Mus musculus
Category: Metabolite Pathway / Metabolic

Reactions among these elements:
1. Dihydroxyacetone phosphate + NADH => Glycerol 3-phosphate + NAD; enzyme: Glycerol-3-phosphate dehydrogenase [NAD(+)], cytoplasmic (Gpd1)
2. Arachidonyl-CoA + Glycerol 3-phosphate => Coenzyme A + LysoPA(20:4(5Z,8Z,11Z,14Z)/0:0); enzyme: Glycerol-3-phosphate acyltransferase (Gpam)
3. LysoPA(20:4(5Z,8Z,11Z,14Z)/0:0) + Arachidonyl-CoA => Coenzyme A + PA(20:4(5Z,8Z,11Z,14Z)/20:4(5Z,8Z,11Z,14Z)); enzyme: 1-Acyl-sn-glycerol-3-phosphate acyltransferase (Agpat2)
4. PA(20:4(5Z,8Z,11Z,14Z)/20:4(5Z,8Z,11Z,14Z)) + Water => DG(20:4(5Z,8Z,11Z,14Z)/20:4(5Z,8Z,11Z,14Z)/0:0) + Phosphate; enzyme: Phosphatidate phosphatase (Lpin1)
5. DG(20:4(5Z,8Z,11Z,14Z)/20:4(5Z,8Z,11Z,14Z)/0:0) + α-Linolenoyl-CoA => TG(20:4(5Z,8Z,11Z,14Z)/20:4(5Z,8Z,11Z,14Z)/18:3(9Z,12Z,15Z))[iso3] + Coenzyme A; enzyme: Diacylglycerol O-acyltransferase

Proteins:
Glycerol-3-phosphate dehydrogenase [NAD(+)], cytoplasmic (Gpd1, P13707)

Metabolites:
Arachidonyl-CoA; Coenzyme A; DG(20:4(5Z,8Z,11Z,14Z)/20:4(5Z,8Z,11Z,14Z)/0:0); Dihydroxyacetone phosphate; Glycerol 3-phosphate; Hydrogen Ion; LysoPA(20:4(5Z,8Z,11Z,14Z)/0:0); NAD; NADH; PA(20:4(5Z,8Z,11Z,14Z)/20:4(5Z,8Z,11Z,14Z)); Phosphate; TG(20:4(5Z,8Z,11Z,14Z)/20:4(5Z,8Z,11Z,14Z)/18:3(9Z,12Z,15Z))[iso3]; Water; α-Linolenoyl-CoA

Description:
A triglyceride (TG, triacylglycerol, TAG, or triacylglyceride) is an ester derived from glycerol and three fatty acids. Triglycerides are the main constituents of body fat in humans and other animals, as well as vegetable fat. They are also present in the blood to enable the bidirectional transference of adipose fat and blood glucose from the liver, and are a major component of human skin oils. (Wikipedia) De novo biosynthesis of triglycerides is also known as the phosphatidic acid pathway, and it is mainly associated with the liver and adipose tissue. All membrane-localized enzymes are coloured dark green in the image. First, dihydroxyacetone phosphate (or glycerone phosphate) from glycolysis is used by the cytosolic enzyme glycerol-3-phosphate dehydrogenase [NAD(+)] to synthesize sn-glycerol 3-phosphate. Second, the mitochondrial outer membrane enzyme glycerol-3-phosphate acyltransferase esterifies an acyl-group to the sn-1 position of sn-glycerol 3-phosphate to form 1-acyl-sn-glycerol 3-phosphate (lysophosphatidic acid or LPA). The next three steps are localized to the endoplasmic reticulum membrane. The enzyme 1-acyl-sn-glycerol-3-phosphate acyltransferase converts LPA into phosphatidic acid (1,2-diacyl-sn-glycerol 3-phosphate) by esterifying an acyl-group to the sn-2 position of the glycerol backbone. Next, magnesium-dependent phosphatidate phosphatase catalyzes the conversion of phosphatidic acid into diacylglycerol. Last, the enzyme diacylglycerol O-acyltransferase synthesizes triacylglycerol from diacylglycerol and a fatty acyl-CoA.

References:
PMID 3027100, PMID 3755721, PMID 3015943, PMID 1721057, PMID 16682971, PMID 16141072, PMID 9299423, PMID 14656967, PMID 15367102, PMID 11792863, PMID 11138012, PMID 9789033